Degradation of aromatic compounds - Marinovum algicola
KEGG pathway malg01220
Organism: Marinovum algicola (Prokaryotes > Bacteria > Alphaproteobacteria > Marinovum)
Derived from the reference map by orthology, which does not show that the pathway is active here.
Class: Pathway map

## Reactions
- 2-Hydroxy-2,4-pentadienoate => 4-Hydroxy-2-oxopentanoate. 2-Hydroxy-2,4-pentadienoate + H2O <=> 4-Hydroxy-2-oxopentanoate (R02601, EC 4.2.1.80). Catalysed by 2-keto-4-pentenoate hydratase: MALG_04108.
- trans-Cinnamate => cis-3-(3-Carboxyethenyl)-3,5-cyclohexadiene-1,2-diol. trans-Cinnamate + Oxygen + NADH + H+ <=> cis-3-(3-Carboxyethenyl)-3,5-cyclohexadiene-1,2-diol + NAD+ (R06783, EC 1.14.12.19). Catalysed by 3-phenylpropionate/trans-cinnamate dioxygenase ferredoxin reductase component: MALG_03090, MALG_04032; 3-phenylpropionate/trans-cinnamate dioxygenase ferredoxin component: MALG_04164.
- trans-3-Hydroxycinnamate => trans-2,3-Dihydroxycinnamate. trans-3-Hydroxycinnamate + Oxygen + NADH + H+ <=> trans-2,3-Dihydroxycinnamate + H2O + NAD+ (R06787, EC 1.14.13.127). Catalysed by 3-(3-hydroxy-phenyl)propionate hydroxylase: MALG_01680.
- 2-Hydroxy-5-carboxymethylmuconate semialdehyde => 5-Carboxymethyl-2-hydroxymuconate. 2-Hydroxy-5-carboxymethylmuconate semialdehyde + NAD+ + H2O <=> 5-Carboxymethyl-2-hydroxymuconate + NADH + H+ (R04418, EC 1.1.1.312). Catalysed by 2-hydroxy-4-carboxymuconate semialdehyde hemiacetal dehydrogenase: MALG_02288.
- 2-Oxo-2,3-dihydrofuran-5-acetate => 3-Oxoadipate. 2-Oxo-2,3-dihydrofuran-5-acetate + H2O <=> 3-Oxoadipate (R02991, EC 3.1.1.24). Catalysed by 3-oxoadipate enol-lactonase: MALG_00610, MALG_05004.
- 2-Hydroxycyclohexane-1-carbonyl-CoA => 2-Oxocyclohexane-1-carbonyl-CoA. 2-Hydroxycyclohexane-1-carbonyl-CoA + NAD+ <=> 2-Oxocyclohexane-1-carbonyl-CoA + NADH + H+ (R05582, EC 1.1.1.-). Catalysed by 2-hydroxycyclohexanecarboxyl-CoA dehydrogenase: MALG_03743.
- 2-Carboxy-2,5-dihydro-5-oxofuran-2-acetate => 2-Oxo-2,3-dihydrofuran-5-acetate. 2-Carboxy-2,5-dihydro-5-oxofuran-2-acetate <=> 2-Oxo-2,3-dihydrofuran-5-acetate + CO2 (R03470, EC 4.1.1.44). Catalysed by 4-carboxymuconolactone decarboxylase: MALG_01139, MALG_01237, MALG_02349.
- 4-Hydroxybenzoate => 3,4-Dihydroxybenzoate. 4-Hydroxybenzoate + Oxygen + NADPH + H+ <=> 3,4-Dihydroxybenzoate + NADP+ + H2O (R01298, EC 1.14.13.2). Catalysed by p-hydroxybenzoate 3-monooxygenase: MALG_02279, MALG_04243.
- 2-Hydroxy-5-carboxymethylmuconate semialdehyde => 5-Carboxymethyl-2-hydroxymuconate. 2-Hydroxy-5-carboxymethylmuconate semialdehyde + NADP+ + H2O <=> 5-Carboxymethyl-2-hydroxymuconate + NADPH + H+ (R04419, EC 1.1.1.312). Catalysed by 2-hydroxy-4-carboxymuconate semialdehyde hemiacetal dehydrogenase: MALG_02288.
- epsilon-Caprolactone => 6-Hydroxyhexanoic acid. epsilon-Caprolactone + H2O <=> 6-Hydroxyhexanoic acid (R03751, EC 3.1.1.17, 3.1.1.83). Catalysed by gluconolactonase: MALG_04496; epsilon-lactone hydrolase: MALG_03045.
- (4R,7R)-4-Isopropenyl-7-methyl-2-oxo-oxepanone => (3R)-6-Hydroxy-3-isopropenyl-heptanoate. (4R,7R)-4-Isopropenyl-7-methyl-2-oxo-oxepanone + H2O <=> (3R)-6-Hydroxy-3-isopropenyl-heptanoate (R06390, EC 3.1.1.83). Catalysed by epsilon-lactone hydrolase: MALG_03045.
- 3-(3-Hydroxyphenyl)propanoic acid => 3-(2,3-Dihydroxyphenyl)propanoate. 3-(3-Hydroxyphenyl)propanoic acid + Oxygen + NADH + H+ <=> 3-(2,3-Dihydroxyphenyl)propanoate + H2O + NAD+ (R06786, EC 1.14.13.127). Catalysed by 3-(3-hydroxy-phenyl)propionate hydroxylase: MALG_01680.
- Phenylpropanoate => cis-3-(Carboxy-ethyl)-3,5-cyclo-hexadiene-1,2-diol. Phenylpropanoate + Oxygen + NADH + H+ <=> cis-3-(Carboxy-ethyl)-3,5-cyclo-hexadiene-1,2-diol + NAD+ (R06782, EC 1.14.12.19). Catalysed by 3-phenylpropionate/trans-cinnamate dioxygenase ferredoxin reductase component: MALG_03090, MALG_04032; 3-phenylpropionate/trans-cinnamate dioxygenase ferredoxin component: MALG_04164.
- 1-Hydroxymethylnaphthalene => 1-Naphthaldehyde. 1-Hydroxymethylnaphthalene + NAD+ <=> 1-Naphthaldehyde + NADH + H+ (R06917, EC 1.1.1.1). Catalysed by S-(hydroxymethyl)glutathione dehydrogenase / alcohol dehydrogenase: MALG_01134.
- (2-Naphthyl)methanol => 2-Naphthaldehyde. (2-Naphthyl)methanol + NAD+ <=> 2-Naphthaldehyde + NADH + H+ (R06927, EC 1.1.1.1). Catalysed by S-(hydroxymethyl)glutathione dehydrogenase / alcohol dehydrogenase: MALG_01134.
